KBase model GCF_000305785.2: Pentose and glucuronate interconversions
Organism: Simiduia agarivorans SA1 = DSM 21679
6 reactions and 7 genes.
The model file names no subsystems; reactions are grouped by the subsystem or pathway that their identifiers have in BiGG, VMH, KEGG or MetaCyc, so a group may be only a fragment of its pathway.

- UTP + Glucose-1-phosphate <=> PPi + UDP-glucose in the cytosol. UTP:alpha-D-glucose-1-phosphate uridylyltransferase (EC 2.7.7.9), encoded by M5M_RS02540. KEGG R00289.
- D-Galacturonate <=> D-Tagaturonate in the cytosol. D-Galacturonate aldose-ketose-isomerase (EC 5.3.1.12), encoded by M5M_RS07945 and M5M_RS10195. KEGG R01983.
- H2O + NADP + 2,5-Dioxopentanoate => NADPH + 2-Oxoglutarate + 2 H+ in the cytosol. 2,5-dioxopentanoate:NADP+ 5-oxidoreductase (EC 1.2.1.26, 1.2.1.3), encoded by M5M_RS18915. KEGG R00264.
- NAD + D-Mannonate <=> NADH + H+ + D-Fructuronate in the cytosol. D-Mannonate:NAD+ 5-oxidoreductase (EC 1.1.1.57), encoded by M5M_RS10190 and M5M_RS07950. KEGG R02454.
- Glucuronate <=> D-Fructuronate in the cytosol. D-glucuronate aldose-ketose-isomerase (EC 5.3.1.12), encoded by M5M_RS07945 and M5M_RS10195. KEGG R01482.
- D-Mannonate => H2O + 2-keto-3-deoxygluconate in the cytosol. D-mannonate hydro-lyase (EC 4.2.1.8), encoded by M5M_RS07940. KEGG R05606.